One subsystem of m9-EX_glc_e:7.44Context_Model (extrevaro/e-merlin), a genome-scale metabolic model of Pseudomonas putida KT2440: 22 reactions and 23 genes.
The model file names no subsystems; reactions are grouped by the subsystem or pathway that their identifiers have in BiGG, VMH, KEGG or MetaCyc, so a group may be only a fragment of its pathway.

reaction | equation | compartment | EC | gene rule | PMID
1,2-dihydrodihydroxybenzoate dehydrogenase | Cis-1,2-Dihydroxycyclohexa-3,5-diene-1-carboxylate + Nicotinamide adenine dinucleotide -> Catechol + CO2 + Nicotinamide adenine dinucleotide - reduced | cytosol | 1.3.1.25 | PP_3164 or pWW0_099 | -
Catechol 1,2-dioxygenase; | Catechol + O2 -> Cis,cis-Muconate + 2 H+ | cytosol | 1.13.11.1 | PP_3166 or PP_3713 | -
Muconate cycloisomerase | Cis,cis-Muconate + H+ <-> Mucolactone | cytosol | 5.5.1.1 | PP_3715 | -
Mucolactone isomerase | Mucolactone <-> 5-Oxo-4,5-dihydrofuran-2-acetate | cytosol | 5.3.3.4 | PP_3714 | -
3-oxoadipate enol-lactone hydrolase | 5-Oxo-4,5-dihydrofuran-2-acetate + H2O -> 3-Oxoadipate + H+ | cytosol | 3.1.1.24 | PP_1380 | -
3-oxoadipate CoA-transferase | 3-Oxoadipate + Succinyl-CoA -> 3-Oxoadipyl-CoA + Succinate | cytosol | 2.8.3.6 | PP_3951 and PP_3952 | -
Feruloyl coenzyme A synthetase  AMP forming | 3,4-Dihydroxy-trans-cinnamate + ATP C10H12N5O13P3 + Coenzyme A -> AMP C10H12N5O7P + Caffeoyl-CoA + Diphosphate | cytosol | 6.2.1.12 | PP_3356 | -
Enoyl CoA hydratasealdolase | Caffeoyl-CoA + H2O -> 3,4-dihydroxybenzaldehyde + Acetyl-CoA | cytosol | - | PP_3358 | -
Vanillin NAD oxidoreductase  34dhbald | 3,4-dihydroxybenzaldehyde + H2O + Nicotinamide adenine dinucleotide -> 3,4-Dihydroxybenzoate + 2 H+ + Nicotinamide adenine dinucleotide - reduced | cytosol | - | PP_3357 | -
Protocatechuate 3 4 dioxygenase | 3,4-Dihydroxybenzoate + O2 -> Cis,cis-Butadiene-1,2,4-tricarboxylate + 2 H+ | cytosol | 1.13.11.3 | PP_4655 and PP_4656 | -
3 carboxy cis cis muconate cycloisomerase | Cis,cis-Butadiene-1,2,4-tricarboxylate + H+ -> 4-Carboxymuconolactone | cytosol | 5.5.1.2 | PP_1379 | -
4-CARBOXYMUCONOLACTONE-DECARBOXYLASE-RXN | 4-Carboxymuconolactone + H+ -> 5-Oxo-4,5-dihydrofuran-2-acetate + CO2 | cytosol | 4.1.1.44 | PP_1381 or PP_3648 | -
Dehydroshikimate dehydratase | 3-Dehydroshikimate -> 3,4-Dihydroxybenzoate + H2O | cytosol | 4.2.1.118 | PP_2554 | -
Coniferyl alcohol dehydrogenase | Coniferol + Nicotinamide adenine dinucleotide -> Coniferyl aldehyde + H+ + Nicotinamide adenine dinucleotide - reduced | cytosol | - | PP_2426 | -
Coniferyl aldehyde dehydrogenase | Coniferyl aldehyde + H2O + Nicotinamide adenine dinucleotide -> Ferulate + 2 H+ + Nicotinamide adenine dinucleotide - reduced | cytosol | 1.2.1.68 | PP_5120 | -
Feruloyl coenzyme A synthetase  AMP forming | ATP C10H12N5O13P3 + Coenzyme A + Ferulate -> AMP C10H12N5O7P + Feruloyl-CoA + Diphosphate | cytosol | 6.2.1.12, 6.2.1.34 | PP_3356 | -
Enoyl coa hydratasealdolase | Feruloyl-CoA + H2O -> Acetyl-CoA + Vanillin | cytosol | 4.1.2.41 | PP_3358 | -
VanillinNAD oxidoreductase | H2O + Nicotinamide adenine dinucleotide + Vanillin -> 2 H+ + Nicotinamide adenine dinucleotide - reduced + Vanillate | cytosol | 1.2.1.67 | PP_3357 | -
Vanillateoxygen oxidoreductase  demethylating | H+ + Nicotinamide adenine dinucleotide - reduced + O2 + Vanillate -> 3,4-Dihydroxybenzoate + Formaldehyde + H2O + Nicotinamide adenine dinucleotide | cytosol | 1.14.13.82 | PP_3736 and PP_3737 | -
4-Coumarate:Coa Ligase (AMP-Forming) | Trans 4 Hydroxycinnamate C9H7O3 + ATP C10H12N5O13P3 + Coenzyme A -> AMP C10H12N5O7P + P coumaroyl CoA C30H38N7O18P3S1 + Diphosphate | cytosol | 6.2.1.12 | PP_3356 | -
Enoyl CoA hydratasealdolase | P coumaroyl CoA C30H38N7O18P3S1 + H2O -> 4-Hydroxybenzaldehyde + Acetyl-CoA | cytosol | - | PP_3358 | -
4 hydroxybenzoate NADPHoxygen oxidoreductase  3 hydroxylating | 4-Hydroxybenzoate + H+ + Nicotinamide adenine dinucleotide phosphate - reduced + O2 -> 3,4-Dihydroxybenzoate + H2O + Nicotinamide adenine dinucleotide phosphate | cytosol | 1.14.13.2, 1.14.13.33 | PP_3537 | -

Genes: PP_3164, pWW0_099, PP_3358, PP_3356, PP_3166, PP_3713, PP_2554, PP_3715, PP_1379, PP_3714, PP_1380, PP_4655, PP_4656, PP_3357, PP_3736, PP_3737, PP_2426, PP_5120, PP_3951, PP_3952, PP_1381, PP_3648, PP_3537

Subsystem: Aromatic Compounds Degradation, B Ketoadipate pathway